A KEGG organism pathway
Organism: Fusobacterium watanabei (Prokaryotes > Bacteria > Fusobacteriota > Fusobacterium)
Derived from the reference map by orthology, which does not show that the pathway is active here.
Only part of this genome's gene assignments is listed here.

Reactions:
- Links Hydrogen sulfide and Sulfur. Hydrogen sulfide + NAD+ <=> Sulfur + NADH + H+ (R10419, EC 1.8.1.18). Catalysed by CoA-dependent NAD(P)H sulfur oxidoreductase: cdr (CCUG74246_08685).
- Links Hydrogen sulfide and Sulfur. Hydrogen sulfide + NADP+ <=> Sulfur + NADPH + H+ (R10438, EC 1.8.1.18). Catalysed by CoA-dependent NAD(P)H sulfur oxidoreductase: cdr.

The pathway described above: Sulfur cycle - Fusobacterium watanabei
KEGG pathway fwt01320
Class: Pathway map

Modules complete in this genome:
- Sulfur reduction, sulfur => sulfide (M00986)
